Nucleotides in an organism or community that the file does not name
Subsystem of SRR9206474.asm1 (Gibbons-Lab/2021_microbiome_course_data), a genome-scale metabolic model of an organism or community that the file does not name. It holds 7 reactions and 8 genes.
The model file names no subsystems; reactions are grouped by the subsystem or pathway that their identifiers have in BiGG, VMH, KEGG or MetaCyc, so a group may be only a fragment of its pathway.

1. Adenylate kinase (d form) (ADKd)
   DAMP + DATP ⇌ 2 DADP  (cytosol)
   Genes: k141_336_13

2. 3'-Phospho-5'-adenylyl sulfate 3'-phosphohydrolase (BPNT2), EC 3.1.3.7
   H2O + 3'-Phosphoadenylyl sulfate → Adenosine 5'-phosphosulfate + Phosphate  (cytosol)
   Genes: k141_2152_42

3. Adenylate kinase (CPK1)
   CMP + CTP ⇌ 2 CDP  (cytosol)
   Genes: k141_336_13

4. Adenylate kinase (CYTK2_1)
   CTP + DCMP ⇌ CDP + DCDP  (cytosol)
   Genes: k141_336_13

5. Nucleoside-diphosphatase (dUDP) (NDP8), EC 3.6.1.23
   DUDP + H2O → DUMP + H+ + Phosphate  (cytosol)
   Genes: k141_606_171

6. Nucleoside-diphosphate kinase (ATP dIDP) (NDPK10), EC 2.7.4.6
   ATP + DIDP; 2'-deoxyinosine-5'-diphosphate(3-) ⇌ ADP + DITP(4-)  (cytosol)
   Genes: k141_3042_1 or k141_336_13

7. Sulfate adenylyltransferase (SADT), EC 2.7.7.4
   ATP + H+ + Sulfate → Adenosine 5'-phosphosulfate + Diphosphate  (cytosol)
   Genes: k141_2152_44 or k141_555_2 or (k141_2152_45 and k141_2152_46)